One subsystem of NT5025 (franciscozorrilla/melanie_screen_GEMs), a genome-scale metabolic model of an organism or community that the file does not name: 12 reactions and 7 genes.
The model file names no subsystems; reactions are grouped by the subsystem or pathway that their identifiers have in BiGG, VMH, KEGG or MetaCyc, so a group may be only a fragment of its pathway.

- S-Adenosyl-L-homocysteine + H2O ⇌ Adenosine + L-Homocysteine in the cytosol. Adenosylhomocysteinase (EC 3.3.1.1), no gene assigned.
- L-Homocysteine + L-Serine → L-Cystathionine + H2O in the cytosol. Cystathionine beta synthase (EC 4.2.1.22), no gene assigned.
- L-Cystathionine + H2O → L-Homocysteine + Ammonium + Pyruvate in the cytosol. Cystathionine b-lyase (EC 4.4.1.8), encoded by NZ_CP022122_1_1442.
- 5-Methyltetrahydrofolate + L-Homocysteine → H+ + L-Methionine + 5,6,7,8-Tetrahydrofolate in the cytosol. Methionine synthase (EC 2.1.1.13), encoded by NZ_CP022122_1_1890.
- ATP + H2O + L-Methionine → S-Adenosyl-L-methionine + Phosphate + Diphosphate in the cytosol. Methionine adenosyltransferase (EC 2.5.1.6), encoded by NZ_CP022122_1_1694.
- H2O + L-Methionine → 2-Oxobutanoate + Ammonium + Methanethiol in the cytosol. Methionine g lyase (EC 4.4.1.11), encoded by NZ_CP022122_1_568.
- Hydrogen peroxide + L-Methionine → H2O + L-Methionine Sulfoxide in the cytosol. Methionine oxidation (spontaneous), spontaneous (no gene).
- L-Methionine Sulfoxide + Reduced thioredoxin → H2O + L-Methionine + Oxidized thioredoxin in the cytosol. L-methionine-S-oxide reductase (EC 1.8.4.14), encoded by NZ_CP022122_1_1265 or NZ_CP022122_1_255.
- Hydrogen peroxide + L-Methionine → H2O + L-methionine-R-sulfoxide in the cytosol. Methionine oxidation 2 (spontaneous), spontaneous (no gene).
- L-methionine-R-sulfoxide + Reduced thioredoxin → H2O + L-Methionine + Oxidized thioredoxin in the cytosol. L-methionine-R-sulfoxide reductase (EC 1.8.4.14), encoded by NZ_CP022122_1_1265 or NZ_CP022122_1_255.
- 5-Methyltetrahydrofolate + L-Homocysteine → L-Methionine + 5,6,7,8-Tetrahydrofolate in the cytosol. METS (EC 2.1.1.13), encoded by NZ_CP022122_1_1890.
- S-Adenosyl-L-homocysteine + H2O → Adenine + S-Ribosyl-L-homocysteine in the cytosol. S-adenosylhomocysteine nucleosidase (EC 3.2.2.9), encoded by NZ_CP022122_1_1045.

Genes: NZ_CP022122_1_1045, NZ_CP022122_1_1442, NZ_CP022122_1_1694, NZ_CP022122_1_568, NZ_CP022122_1_1890, NZ_CP022122_1_1265, NZ_CP022122_1_255

Subsystem: Methionine Metabolism